KBase model GCF_001698225.1: Glyoxylate and dicarboxylate metabolism
Organism: Gordonia terrae
9 reactions and 35 genes.
The model file names no subsystems; reactions are grouped by the subsystem or pathway that their identifiers have in BiGG, VMH, KEGG or MetaCyc, so a group may be only a fragment of its pathway.

reaction | equation | compartment | EC | gene rule | PMID
isocitrate glyoxylate-lyase (succinate-forming) | Isocitrate ⇌ Succinate + Glyoxalate | cytosol | 4.1.3.1 | aceA | -
aldehyde dehydrogenase (glyoxylate, NAD) | H2O + NAD + Glyoxalate ⇌ NADH + 2 H+ + Oxalate | cytosol | - | BCM27_RS01175 and BCM27_RS17650 and BCM27_RS08400 and BCM27_RS05300 and BCM27_RS06140 and exaC and BCM27_RS20550 and BCM27_RS04515 and BCM27_RS22020 and BCM27_RS19715 and BCM27_RS19145 and BCM27_RS12875 and BCM27_RS18990 and BCM27_RS04910 and BCM27_RS19825 and BCM27_RS09440 and BCM27_RS23230 and BCM27_RS02615 and BCM27_RS18915 and BCM27_RS20705 and BCM27_RS24180 | -
(R)-3-Hydroxybutanoyl-CoA:NADP+ oxidoreductase | NADP + (R)-3-Hydroxybutanoyl-CoA ⇌ NADPH + H+ + Acetoacetyl-CoA | cytosol | 1.1.1.36 | BCM27_RS16300 | -
hydrogen-peroxide:hydrogen-peroxide oxidoreductase | 2 H2O2 → 2 H2O + O2 | cytosol | 1.11.1.21, 1.11.1.6 | BCM27_RS23945 and katG and katG | -
10-Formyltetrahydrofolate amidohydrolase | H2O + 10-Formyltetrahydrofolate → Formate + H+ + Tetrahydrofolate | cytosol | 3.5.1.10 | purU | -
Formate:NAD+ oxidoreductase | NAD + Formate → NADH + CO2 | cytosol | 1.17.1.9, 1.2.1.2 | BCM27_RS10640 or (BCM27_RS21235 and fdh) or BCM27_RS21245 or fdhD | -
2-Phosphoglycolate phosphohydrolase | H2O + 2-Phosphoglycolate → Phosphate + Glycolate | cytosol | 3.1.3.18 | BCM27_RS15845 | -
Glycolate:oxygen 2-oxidoreductase | O2 + Glycolate → H2O2 + Glyoxalate | cytosol | 1.1.3.15 | BCM27_RS22155 and BCM27_RS21500 and BCM27_RS02735 | -
glycolaldehyde:NAD+ oxidoreductase | H2O + NAD + Glycolaldehyde → NADH + 2 H+ + Glycolate | cytosol | 1.2.1.21 | - | -

Genes: aceA, BCM27_RS16300, BCM27_RS01175, BCM27_RS17650, BCM27_RS08400, BCM27_RS05300, BCM27_RS06140, exaC, BCM27_RS20550, BCM27_RS04515, BCM27_RS22020, BCM27_RS19715, BCM27_RS19145, BCM27_RS12875, BCM27_RS18990, BCM27_RS04910, BCM27_RS19825, BCM27_RS09440, BCM27_RS23230, BCM27_RS02615, BCM27_RS18915, BCM27_RS20705, BCM27_RS24180, BCM27_RS23945, katG, BCM27_RS22155, BCM27_RS21500, BCM27_RS02735, purU, BCM27_RS10640, BCM27_RS21235, fdh, BCM27_RS21245, fdhD, BCM27_RS15845